KBase model GCF_000187005.1: Cysteine and methionine metabolism
Organism: Thermus scotoductus SA-01
13 reactions and 11 genes.
The model file names no subsystems; reactions are grouped by the subsystem or pathway that their identifiers have in BiGG, VMH, KEGG or MetaCyc, so a group may be only a fragment of its pathway.

1. O3-acetyl-L-serine:hydrogen-sulfide 2-amino-2-carboxyethyltransferase, EC 2.5.1.47, 2.5.1.65
   H2S + O-Acetyl-L-serine -> Acetate + L-Cysteine  (cytosol)
   Genes: TSC_RS00160

2. 5-Methylthio-5-deoxy-D-ribose-1-phosphate ketol-isomerase, EC 5.3.1.23
   methylthioribose-1-phosphate <-> methylthioribulose-1-phosphate  (cytosol)
   Genes: TSC_RS03865

3. O4-succinyl-L-homoserine:hydrogen sulfide S-(3-amino-3-carboxypropyl)transferase, EC 2.5.1.-, 2.5.1.48
   H2S + O-Succinyl-L-homoserine -> Succinate + Homocysteine  (cytosol)
   Genes: TSC_RS06425 and TSC_RS06590

4. 5-Methyltetrahydrofolate:L-homocysteine S-methyltransferase, EC 2.1.1.13
   Homocysteine + 5-Methyltetrahydrofolate <-> L-Methionine + Tetrahydrofolate  (cytosol)
   Genes: TSC_RS06875

5. ATP:L-methionine S-adenosyltransferase, EC 2.5.1.6
   H2O + ATP + L-Methionine -> Phosphate + PPi + S-Adenosyl-L-methionine + H+  (cytosol)
   Genes: TSC_RS11470

6. S-adenosyl-L-methionine carboxy-lyase [(5-deoxy-5-adenosyl)(3-aminopropyl)methylsulfonium-forming], EC 4.1.1.50
   S-Adenosyl-L-methionine + H+ -> CO2 + S-Adenosylmethioninamine  (cytosol)
   Genes: TSC_RS08860 and TSC_RS09305

7. S-Adenosylmethioninamine:putrescine 3-aminopropyltransferase, EC 2.5.1.16
   Putrescine + S-Adenosylmethioninamine -> H+ + 5-Methylthioadenosine + Spermidine  (cytosol)
   Genes: TSC_RS08865

8. Methylthioadenosine methylthioribohydrolase, EC 3.2.2.16, 3.2.2.9
   H2O + 5-Methylthioadenosine <-> Adenine + 5-Methylthio-D-ribose  (cytosol)
   Genes: TSC_RS09460

9. S-Adenosyl-L-homocysteine homocysteinylribohydrolase, EC 3.2.2.9
   H2O + S-Adenosyl-homocysteine <-> Adenine + S-Ribosylhomocysteine  (cytosol)
   Genes: TSC_RS09460

10. Acetyl-CoA:L-homoserine O-acetyltransferase, EC 2.3.1.31
   Acetyl-CoA + L-Homoserine -> CoA + O-Acetyl-L-homoserine  (cytosol)
   Genes: TSC_RS06595

11. O-acetyl-L-homoserine acetate-lyase (L-homocysteine forming)
   H2S2O3 + O-Acetyl-L-homoserine + trdrd -> Acetate + H+ + Sulfite + Homocysteine + trdox  (cytosol)
   Genes: TSC_RS06425 and TSC_RS06590

12. O-acetyl-L-homoserine:hydrogen sulfide S-(3-amino-3-carboxypropyl)transferase, EC 2.5.1.49, 4.2.99.10
   H2S + O-Acetyl-L-homoserine -> Acetate + Homocysteine  (cytosol)
   Genes: TSC_RS06425 and TSC_RS06590

13. S-Adenosyl-L-homocysteine hydrolase, EC 3.3.1.1
   H2O + S-Adenosyl-homocysteine -> Homocysteine + Adenosine  (cytosol)

Genes: TSC_RS09460, TSC_RS00160, TSC_RS03865, TSC_RS06425, TSC_RS06590, TSC_RS11470, TSC_RS06595, TSC_RS06875, TSC_RS08865, TSC_RS08860, TSC_RS09305